Path2Models BMID000000141945: Starch and sucrose metabolism
Organism: Waddlia chondrophila (strain ATCC VR-1470 / WSU 86-1044)
17 reactions and 19 genes.
The model assigns no subsystems; reactions are grouped by the KEGG pathway of their KEGG reaction, so a group may be only a fragment of its pathway. Arrows are two-way because the pipeline did not curate directions.

1. alpha-D-Glucose 6-phosphate ketol-isomerase, EC 5.3.1.9
   beta-D-fructofuranose 6-phosphate(2-) ⇌ alpha-D-glucose 6-phosphate(2-)  (intracellular)
   Genes: wcw_0726 or MetaCyc_GHGA_726_MONOMER

2. ATP:alpha-D-glucose 6-phosphotransferase, EC 2.7.1.1, 2.7.1.2
   H(+) + alpha-D-glucose 6-phosphate(2-) + ADP ⇌ ATP + alpha-D-glucose  (intracellular)
   Genes: wcw_0762

3. maltose glucohydrolase, EC 3.2.1.20
   maltose + H2O ⇌ 2 alpha-D-glucose  (intracellular)
   Genes: wcw_1954

4. alpha-D-Glucose 6-phosphate phosphohydrolase, EC 3.1.3.9
   H2O + alpha-D-glucose 6-phosphate(2-) ⇌ phosphate + alpha-D-glucose  (intracellular)
   Genes: wcw_0762

5. UDPglucose:D-glucose-6-phosphate 1-alpha-D-glucosyltransferase, EC 2.4.1.15
   H(+) + UDP + alpha,alpha-trehalose 6-phosphate(2-) ⇌ alpha-D-glucose 6-phosphate(2-) + UDP-D-glucose(2-)  (intracellular)
   Genes: wcw_1146 or MetaCyc_GHGA_1146_MONOMER

6. alpha-D-Glucose 1-phosphate 1,6-phosphomutase, EC 5.4.2.10, 5.4.2.2, 5.4.2.5, 5.4.2.6, 5.4.2.8
   alpha-D-glucose 6-phosphate(2-) ⇌ alpha-D-glucose 1-phosphate(2-)  (intracellular)
   Genes: MetaCyc_GHGA_1408_MONOMER

7. CTP:alpha-D-glucose-1-phosphate cytidylyltransferase, EC 2.7.7.33
   H(+) + diphosphate(3-) + CDP-D-glucose(2-) ⇌ H(+) + CTP(3-) + alpha-D-glucose 1-phosphate(2-)  (intracellular)
   Genes: wcw_0070 or MetaCyc_GHGA_70_MONOMER

8. 1,4-alpha-D-Glucan:orthophosphate alpha-D-glucosyltransferase, EC 2.4.1.1
   linear maltodextrin + alpha-D-glucose 1-phosphate(2-) ⇌ starch + phosphate  (intracellular)
   Genes: wcw_1878

9. 1,4-alpha-D-Glucan:1,4-alpha-D-glucan 6-alpha-D-(1,4-alpha-D-glucano)-transferase, EC 2.4.1.18
   linear maltodextrin ⇌ starch  (intracellular)
   Genes: wcw_1881

10. 1,4-alpha-D-Glucan glucanohydrolase, EC 3.2.1.1
   starch ⇌ starch + H2O  (intracellular)
   Genes: wcw_1880

11. R09995
   alpha,alpha-trehalose ⇌ starch  (intracellular)
   Genes: wcw_1904

12. UDP-glucose:NAD+ 6-oxidoreductase, EC 1.1.1.22
   H2O + UDP-D-glucose(2-) + 2 NAD(+) ⇌ 3 H(+) + 2 NADH(2-) + UDP-alpha-D-glucuronate(3-)  (intracellular)
   Genes: wcw_1168 or MetaCyc_GHGA_1168_MONOMER or MetaCyc_GHGA_1822_MONOMER

13. UDP-glucuronate 4-epimerase, EC 5.1.3.6
   UDP-alpha-D-galacturonate ⇌ UDP-alpha-D-glucuronate(3-)  (intracellular)
   Genes: wcw_1836

14. Trehalose-6-phosphate phosphohydrolase, EC 3.1.3.12
   H2O + alpha,alpha-trehalose 6-phosphate(2-) ⇌ alpha,alpha-trehalose + phosphate  (intracellular)
   Genes: MetaCyc_GHGA_140_MONOMER

15. Maltose alpha-D-glucosylmutase, EC 5.4.99.16, 5.4.99.6
   alpha,alpha-trehalose ⇌ maltose  (intracellular)
   Genes: wcw_1880

16. 1,4-alpha-D-Glucan:1,4-alpha-D-glucan 4-alpha-D-glycosyltransferase, EC 2.4.1.25
   maltose ⇌ D-glucopyranose + linear maltodextrin  (intracellular)
   Genes: wcw_1954

17. alpha-maltose 1-phosphate:(1->4)-alpha-D-glucan 4-alpha-D-maltosyltransferase, EC 2.4.99.16
   linear maltodextrin + phosphate ⇌ alpha-maltose 1-phosphate + linear maltodextrin  (intracellular)
   Genes: wcw_1879